One subsystem of output (mishakula-group/BioEMMA_article), a genome-scale metabolic model of an organism or community that the file does not name: 22 reactions and 7 genes.

- CoA + 3-Oxoadipyl-CoA -> Acetyl-CoA + Succinyl-CoA in the cytosol. Succinyl-CoA:acetyl-CoA C-acyltransferase (EC 2.3.1.16, 2.3.1.9), encoded by BJKHBEAE_00895 or BJKHBEAE_00962 or BJKHBEAE_01083 or BJKHBEAE_03118 or BJKHBEAE_04013. KEGG R00829; MetaNetX MNXR94967.
- 2 Acetyl-CoA <-> CoA + Acetoacetyl-CoA in the cytosol. Acetyl-CoA:acetyl-CoA C-acetyltransferase (EC 2.3.1.16, 2.3.1.9), encoded by BJKHBEAE_00895 or BJKHBEAE_00962 or BJKHBEAE_01083 or BJKHBEAE_03118 or BJKHBEAE_04013. KEGG R00238; MetaNetX MNXR95194.
- Acetate + Acetoacetyl-CoA <-> Acetyl-CoA + Acetoacetate in the cytosol. Acetoacetyl-CoA:acetate CoA-transferase (EC 2.8.3.1, 2.8.3.8), encoded by BJKHBEAE_01085 and BJKHBEAE_01086. KEGG R01359; MetaNetX MNXR95193.
- Acetyl-CoA + Propionyl-CoA <-> CoA + 2-Methylacetoacetyl-CoA in the cytosol. acetyl-CoA:propanoyl-CoA 2-C-acetyltransferase (EC 2.3.1.16, 2.3.1.9), encoded by BJKHBEAE_00895 or BJKHBEAE_00962 or BJKHBEAE_01083 or BJKHBEAE_03118 or BJKHBEAE_04013. KEGG R00927; MetaNetX MNXR95195.
- Acetyl-CoA + Butyryl-CoA <-> CoA + 3-Oxohexanoyl-CoA in the cytosol. butanoyl-CoA:acetyl-CoA C-butanoyltransferase (EC 2.3.1.16, 2.3.1.9), encoded by BJKHBEAE_00895 or BJKHBEAE_00962 or BJKHBEAE_01083 or BJKHBEAE_03118 or BJKHBEAE_04013. KEGG R01177; MetaNetX MNXR95196.
- Acetyl-CoA + Octanoyl-CoA <-> CoA + 3-Oxodecanoyl-CoA in the cytosol. Octanoyl-CoA:acetyl-CoA C-acyltransferase (EC 2.3.1.16, 2.3.1.9), encoded by BJKHBEAE_00895 or BJKHBEAE_00962 or BJKHBEAE_01083 or BJKHBEAE_03118 or BJKHBEAE_04013. KEGG R03778; MetaNetX MNXR95198.
- Acetyl-CoA + Myristoyl-CoA <-> CoA + 3-Oxopalmitoyl-CoA in the cytosol. myristoyl-CoA:acetylCoA C-myristoyltransferase (EC 2.3.1.16, 2.3.1.9), encoded by BJKHBEAE_00895 or BJKHBEAE_00962 or BJKHBEAE_01083 or BJKHBEAE_03118 or BJKHBEAE_04013. KEGG R03991; MetaNetX MNXR95203.
- Acetyl-CoA + Decanoyl-CoA <-> CoA + 3-Oxododecanoyl-CoA in the cytosol. Decanoyl-CoA:acetyl-CoA C-acyltransferase (EC 2.3.1.16, 2.3.1.9), encoded by BJKHBEAE_00895 or BJKHBEAE_00962 or BJKHBEAE_01083 or BJKHBEAE_03118 or BJKHBEAE_04013. KEGG R04742; MetaNetX MNXR95200.
- Acetyl-CoA + Hexanoyl-CoA <-> CoA + 3-Oxooctanoyl-CoA in the cytosol. Hexanoyl-CoA:acetyl-CoA C-acyltransferase (EC 2.3.1.16, 2.3.1.9), encoded by BJKHBEAE_00895 or BJKHBEAE_00962 or BJKHBEAE_01083 or BJKHBEAE_03118 or BJKHBEAE_04013. KEGG R04747; MetaNetX MNXR109092.
- CoA + Benzoyl acetyl-CoA <-> H+ + Acetyl-CoA + Benzoyl-CoA in the cytosol. rxn03796 (EC 2.3.1.16, 2.3.1.9), encoded by BJKHBEAE_00895 or BJKHBEAE_00962 or BJKHBEAE_01083 or BJKHBEAE_03118 or BJKHBEAE_04013. KEGG R05506; MetaNetX MNXR109642.
- Acetyl-CoA + Acyl-CoA <-> CoA + 3-Oxoacyl-CoA in the cytosol. Acyl-CoA:acetyl-CoA C-acyltransferase (EC 2.3.1.16, 2.3.1.9), encoded by BJKHBEAE_00895 or BJKHBEAE_00962 or BJKHBEAE_01083 or BJKHBEAE_03118 or BJKHBEAE_04013. KEGG R00391; MetaNetX MNXR100928.
- Acetyl-CoA + Lauroyl-CoA <-> CoA + 3-Oxotetradecanoyl-CoA in the cytosol. Lauroyl-CoA:acetyl-CoA C-acyltransferase (EC 2.3.1.16, 2.3.1.9), encoded by BJKHBEAE_00895 or BJKHBEAE_00962 or BJKHBEAE_01083 or BJKHBEAE_03118 or BJKHBEAE_04013. KEGG R03858; MetaNetX MNXR95201.
- Acetyl-CoA + OPC6-CoA <-> CoA + 3-Oxo-OPC8-CoA in the cytosol. rxn07681 (EC 2.3.1.16, 2.3.1.9), encoded by BJKHBEAE_00895 or BJKHBEAE_00962 or BJKHBEAE_01083 or BJKHBEAE_03118 or BJKHBEAE_04013. KEGG R07891; MetaNetX MNXR111474.
- Acetyl-CoA + OPC4-CoA <-> CoA + 3-Oxo-OPC6-CoA in the cytosol. rxn07685 (EC 2.3.1.16, 2.3.1.9), encoded by BJKHBEAE_00895 or BJKHBEAE_00962 or BJKHBEAE_01083 or BJKHBEAE_03118 or BJKHBEAE_04013. KEGG R07895; MetaNetX MNXR111478.
- Acetyl-CoA + (+)-7-Isojasmonic acid CoA <-> CoA + 3-Oxo-OPC4-CoA in the cytosol. rxn07689 (EC 2.3.1.16, 2.3.1.9), encoded by BJKHBEAE_00895 or BJKHBEAE_00962 or BJKHBEAE_01083 or BJKHBEAE_03118 or BJKHBEAE_04013. KEGG R07899; MetaNetX MNXR111482.
- Acetyl-CoA + (4Z,7Z,10Z,13Z,16Z,19Z)-Docosahexaenoyl-CoA <-> CoA + (6Z,9Z,12Z,15Z,18Z,21Z)-3-Oxotetracosahexa-6,9,12,15,18,21-enoyl-CoA in the cytosol. rxn07727 (EC 2.3.1.16, 2.3.1.9), encoded by BJKHBEAE_00895 or BJKHBEAE_00962 or BJKHBEAE_01083 or BJKHBEAE_03118 or BJKHBEAE_04013. KEGG R07937; MetaNetX MNXR111520.
- Acetyl-CoA + (4Z,7Z,10Z,13Z,16Z)-Docosapentaenoyl-CoA <-> CoA + (6Z,9Z,12Z,15Z,18Z)-3-Oxotetracosapenta-6,9,12,15,18-enoyl-CoA in the cytosol. rxn07743 (EC 2.3.1.16, 2.3.1.9), encoded by BJKHBEAE_00895 or BJKHBEAE_00962 or BJKHBEAE_01083 or BJKHBEAE_03118 or BJKHBEAE_04013. KEGG R07953; MetaNetX MNXR111536.
- CoA + 7-Methyl-3-oxo-6-octenoyl-CoA <-> Acetyl-CoA + 5-Methylhex-4-enoyl-CoA in the cytosol. 7-methyl-3-oxo-6-octenoyl-CoA:acetyl-CoA C-acyltransferase (EC 2.3.1.16, 2.3.1.9), encoded by BJKHBEAE_00895 or BJKHBEAE_00962 or BJKHBEAE_01083 or BJKHBEAE_03118 or BJKHBEAE_04013. KEGG R08091; MetaNetX MNXR111670.
- CoA + 5-Methyl-3-oxo-4-hexenoyl-CoA <-> H+ + Acetyl-CoA + Dimethylacryloyl-CoA in the cytosol. 3-methylcrotonyl-CoA:acetyl-CoA C-acyltransferase (EC 2.3.1.16, 2.3.1.9), encoded by BJKHBEAE_00895 or BJKHBEAE_00962 or BJKHBEAE_01083 or BJKHBEAE_03118 or BJKHBEAE_04013. KEGG R08095; MetaNetX MNXR111674.
- Butyryl-CoA + Acetoacetate <-> Acetoacetyl-CoA + Butyrate in the cytosol. Butanoyl-CoA:acetoacetate CoA-transferase (EC 2.8.3.9), encoded by BJKHBEAE_01085 and BJKHBEAE_01086. KEGG R01365; MetaNetX MNXR106951.
- CoA + 3alpha,7alpha-Dihydroxy-5beta-24-oxocholestanoyl-CoA -> Propionyl-CoA + Chenodeoxyglycocholoyl-CoA in the cytosol. acetyl-CoA C-acyltransferase, putative / 3-ketoacyl-CoA thiolase, putative (EC 2.3.1.16, 2.3.1.9), encoded by BJKHBEAE_00895 or BJKHBEAE_00962 or BJKHBEAE_01083 or BJKHBEAE_03118 or BJKHBEAE_04013.
- CoA + 3-Oxostearoyl-CoA -> H+ + Acetyl-CoA + Palmitoyl-CoA in the cytosol. 3-ketoacyl-CoA thiolase (EC 2.3.1.16, 2.3.1.9), encoded by BJKHBEAE_00895 or BJKHBEAE_00962 or BJKHBEAE_01083 or BJKHBEAE_03118 or BJKHBEAE_04013.

Subsystem: acetoacetate degradation (to acetyl CoA)